Glutathione metabolism in Alicyclobacillus acidocaldarius subsp. acidocaldarius DSM 446
Subsystem of KBase model GCF_000024285.1, a genome-scale metabolic model of Alicyclobacillus acidocaldarius subsp. acidocaldarius DSM 446. It holds 3 reactions and 4 genes.
The model file names no subsystems; reactions are grouped by the subsystem or pathway that their identifiers have in BiGG, VMH, KEGG or MetaCyc, so a group may be only a fragment of its pathway.

1. Glutathione:hydrogen-peroxide oxidoreductase, EC 1.11.1.9
   H2O2 + 2 GSH → 2 H2O + Oxidized glutathione  (cytosol)
   Genes: AACI_RS01350

2. glutathione gamma-glutamylaminopeptidase, EC 2.3.2.2, 3.4.19.13
   H2O + GSH ⇌ L-Glutamate + Cys-Gly  (cytosol)
   Genes: AACI_RS00420

3. L-cysteinylglycine dipeptidase, EC 3.4.11.1, 3.4.11.2, 3.4.11.23
   H2O + Cys-Gly ⇌ Glycine + L-Cysteine  (cytosol)
   Genes: AACI_RS04990 and AACI_RS01865

Genes: AACI_RS04990, AACI_RS01865, AACI_RS01350, AACI_RS00420